SRR9222249.asm1 (Gibbons-Lab/2021_microbiome_course_data): Glycerolipid metabolism
Organism: an organism or community that the file does not name
3 reactions and 8 genes.
The model file names no subsystems; reactions are grouped by the subsystem or pathway that their identifiers have in BiGG, VMH, KEGG or MetaCyc, so a group may be only a fragment of its pathway.

- D-Glyceraldehyde + H+ + NADPH <=> Glycerol + NADP+ in the cytosol. Alcohol dehydrogenase  glycerol  NADP (EC 1.1.1.2, 1.1.1.21, 1.1.1.372, 1.1.1.72), encoded by k141_21_62 or k141_61_32 or k141_68_114 or k141_98_162.
- ATP + Dihydroxyacetone => ADP + Dihydroxyacetone phosphate + H+ in the cytosol. Dihydroxyacetone kinase (EC 2.7.1.29), encoded by k141_73_72 or k141_73_73.
- D-Glyceraldehyde + H2O + NAD+ => (R)-Glycerate + 2 H+ + NADH in the cytosol. D-Glyceraldehyde dehydrogenase (EC 1.2.1.3), encoded by k141_22_61 or k141_58_81.